AGORA2 Staphylococcus epidermidis VCU117: Drug metabolism
Organism: Staphylococcus epidermidis VCU117
7 reactions and 4 genes.

- 5-Aminosalicylic Acid (Mesalamine) [extracellular space] + Acetyl-CoA [cytosol] -> N-Acetyl-5-Aminosalicylic Acid [extracellular space] + CoA [cytosol]. 5-aminosalicylic acid acetylation, encoded by 904335.3.1412_49.peg.
- O2 [extracellular space] + R788 (Fostamatinib) [extracellular space] -> CO2 [extracellular space] + H+ [cytosol] + phosphate [cytosol] + R406 [extracellular space]. Glycerone Phosphate Phosphohydrolase (Fostamatinib), encoded by 904335.3.1912.peg.
- Chloramphenicol + H+ + NADPH <-> H2O + NADP+ + Nitrosochloramphenicol in the cytosol. Chloramphenicol Microbiota nitroreduction, encoded by 904335.3.591.peg.
- Clonazepam + 3 H+ + 3 NADPH <-> 7-Aminoclonazepam + 2 H2O + 3 NADP+ in the cytosol. Clonazepam Microbiota nitroreduction, encoded by 904335.3.591.peg.
- Gemcitabine + H2O + H+ -> 2,2-Difluorodeoxyuridine + Ammonium in the cytosol. Cytidine Deaminase (Gemcitabine), encoded by 904335.3.1592.peg.
- Acetyl-CoA [cytosol] + Isoniazid [extracellular space] <-> N-Acetylisoniazid [extracellular space] + CoA [cytosol]. 5-aminosalicylic acid acetylation, encoded by 904335.3.1412_49.peg.
- 3 H+ + 3 NADPH + Nitrazepam, Benzalin, Neozepam <-> 7-Amino Nitrozepam + 2 H2O + 3 NADP+ in the cytosol. Nitrazepam Microbiota nitroreduction, encoded by 904335.3.591.peg.